Rectum.out.p_ctg.gfa.seq.fa.len.circular.fa.058 (ParkinsonLab/ChickenGIT_modeling): phosphatidylcholine biosynthesis I
Organism: an organism or community that the file does not name
4 reactions and 1 gene.

1. CDP-choline:1,2-diacyl-sn-glycerol cholinephosphotransferase, EC 2.7.8.2, 2.7.8.16
   CDPcholine + 1,2-Diacyl-sn-glycerol -> H+ + CMP + Lecithin  (cytosol)
   Genes: Rectum_out_p_ctg_gfa_seq_fa_len_circular_1376088_1375162

2. CDP-choline:1-alkyl-2-acetylglycerol cholinephosphotransferase, EC 2.7.8.2, 2.7.8.16
   CDPcholine + 1-Alkyl-2-acetyl-sn-glycerol <-> H+ + CMP + 2-Acetyl-1-alkyl-sn-glycero-3-phosphocholine  (cytosol)
   Genes: Rectum_out_p_ctg_gfa_seq_fa_len_circular_1376088_1375162

3. CMP-N-trimethyl-2-aminoethylphosphonate:1,2-diacylglycerol cholinephosphotransferase, EC 2.7.8.2, 2.7.8.16
   1,2-Diacyl-sn-glycerol + CMP-2-trimethylaminoethylphosphonate <-> H+ + CMP + Diacylglyceryl-2-trimethylaminoethylphosphonate  (cytosol)
   Genes: Rectum_out_p_ctg_gfa_seq_fa_len_circular_1376088_1375162

4. rxn07266, EC 2.7.8.2, 2.7.8.16
   CDPcholine + 1-Alkyl-2-acylglycerol <-> H+ + CMP + 1-Radyl-2-acyl-sn-glycero-3-phosphocholine  (cytosol)
   Genes: Rectum_out_p_ctg_gfa_seq_fa_len_circular_1376088_1375162